Model Exported from COBRA Toolbox (emilpaulitz/PCM): MetaCyc:NAD de novo biosynthesis I
Organism: Arabidopsis thaliana
6 reactions and 8 genes.

1. L-aspartate:oxygen oxidoreductase, EC 1.4.3.16
   O2, oxygen + Aspartate => Hydrogen peroxide + iminoaspartate  (chloroplast)
   Genes: AO [At5g14760]

2. Quinolinate synthase, EC 2.5.1.72
   Dihydroxyacetone phosphate + iminoaspartate => 2 H2O, water + Orthophosphate + H+, proton + quinolinate  (chloroplast)
   Genes: QS [At5g50210]

3. deamido-NAD+:L-glutamine amido-ligase (AMP-forming), EC 6.3.5.1
   H2O, water + Adenosine 5-triphosphate + Glutamine + Deamino-NAD+ => NAD+ + Diphosphate, Pyrophosphate + Adenosine 5-monophosphate + Glutamate + H+, proton  (chloroplast)
   Genes: Potri.003G143700 or Potri.001G087400
   Note: Evidence and GPR from Uniprot or BRENDA

4. quinolinic acid phosphoribosyltransferase, EC 2.4.2.19
   2 H+, proton + 5-Phosphoribosyl 1-pyrophosphate + quinolinate => CO2, carbon dioxide + Diphosphate, Pyrophosphate + Nicotinic acid ribonucleotide  (chloroplast)
   Genes: QPT [At2g01350]

5. ATP:nicotinamide-nucleotide adenylyltransferase, EC 2.7.7.1, 2.7.7.18
   Adenosine 5-triphosphate + H+, proton + Nicotinic acid ribonucleotide => Diphosphate, Pyrophosphate + Deamino-NAD+  (chloroplast)
   Genes: Potri.005G032300 or Potri.013G021900 or Potri.T047200
   Note: Evidence and GPR from Uniprot or BRENDA

6. deamido-NAD+:ammonia ligase (AMP-forming), EC 6.3.1.5, 6.3.5.1
   Adenosine 5-triphosphate + Ammonia + Deamino-NAD+ => NAD+ + Diphosphate, Pyrophosphate + Adenosine 5-monophosphate + H+, proton  (chloroplast)
   Genes: unknown gene
   Note: Evidence and GPR from Uniprot or BRENDA